SRR22360819_bin.12 (ParkinsonLab/Chicken_microbiome): pentose phosphate pathway (non-oxidative branch) II
Organism: an organism or community that the file does not name
4 reactions and 3 genes.

reaction | equation | compartment | EC | gene rule | PMID
rxn00551_c0: diphosphate:D-fructose-6-phosphate 1-phosphotransferase | PPi + D-fructose-6-phosphate -> H+ + Phosphate + D-fructose-1,6-bisphosphate | cytosol | 2.7.1.90 | k141_135736_10319_11275 or k141_49858_12615_11554 | -
rxn01116_c0: D-Ribulose-5-phosphate 3-epimerase | D-Ribulose5-phosphate <-> D-Xylulose5-phosphate | cytosol | 5.1.3.1 | k141_7305_3049_2411 | -
rxn15298_c0: diphosphate:beta-D-fructose-6-phosphate 1-phosphotransferase | PPi + 6-O-phosphonato-beta-D-fructofuranose -> H+ + Phosphate + 1,6-di-O-phosphonato-beta-D-fructofuranose | cytosol | 2.7.1.90 | k141_135736_10319_11275 or k141_49858_12615_11554 | -
rxn33862_c0: Ribulose Phosphate 3 Epimerase | L-ribulose-5-phosphate <-> L-Xylulose 5-phosphate | cytosol | 5.1.3.1 | k141_7305_3049_2411 | -